# Cardiolipin Biosynthesis CL(12:0/15:0/i-17:0/18:2(9Z,11Z)) (SMP0264938)

Organism: Mus musculus
Category: Metabolite Pathway / Metabolic

## Summary
Cardiolipin (CL) is an important component of the inner mitochondrial membrane where it constitutes about 20% of the total lipid composition. It is essential for the optimal function of numerous enzymes that are involved in mitochondrial energy metabolism (Wikipedia). Cardiolipin biosynthesis occurs mainly in the mitochondria, but there also exists an alternative synthesis route for CDP-diacylglycerol that takes place in the endoplasmic reticulum. This second route may supplement this pathway. All membrane-localized enzymes are coloured dark green in the image. First, dihydroxyacetone phosphate (or glycerone phosphate) from glycolysis is used by the cytosolic enzyme glycerol-3-phosphate dehydrogenase [NAD(+)] to synthesize sn-glycerol 3-phosphate. Second, the mitochondrial outer membrane enzyme glycerol-3-phosphate acyltransferase esterifies an acyl-group to the sn-1 position of sn-glycerol 3-phosphate to form 1-acyl-sn-glycerol 3-phosphate (lysophosphatidic acid or LPA). Third, the enzyme 1-acyl-sn-glycerol-3-phosphate acyltransferase converts LPA into phosphatidic acid (PA or 1,2-diacyl-sn-glycerol 3-phosphate) by esterifying an acyl-group to the sn-2 position of the glycerol backbone. PA is then transferred to the inner mitochondrial membrane to continue cardiolipin synthesis. Fourth, magnesium-dependent phosphatidate cytidylyltransferase catalyzes the conversion of PA into CDP-diacylglycerol. Fifth, CDP-diacylglycerol--glycerol-3-phosphate 3-phosphatidyltransferase synthesizes phosphatidylglycerophosphate (PGP). Sixth, phosphatidylglycerophosphatase and protein-tyrosine phosphatase dephosphorylates PGP to form phosphatidylglycerol (PG). Last, cardiolipin synthase catalyzes the synthesis of cardiolipin by transferring a phosphatidyl group from a second CDP-diacylglycerol to PG. It requires a divalent metal cation cofactor.

## References
PMID 3027100, PMID 3755721, PMID 3015943, PMID 1721057, PMID 16682971, PMID 16141072